One subsystem of AU3 (SystemsBioinformatics/pub-data), a genome-scale metabolic model of Lactiplantibacillus plantarum WCFS1: 25 reactions and 35 genes.

- Beta D-Galactose => D-Galactose in the cytosol. Aldose 1-epimerase (galactose) (EC 5.1.3.3), encoded by (lp_3487) or (lp_1731).
- ATP C10H12N5O13P3 + D-Galactose <=> H+ + ADP C10H12N5O10P2 + Alpha-D-Galactose 1-phosphate in the cytosol. Galactokinase (EC 2.7.1.6), encoded by lp_3482.
- Alpha-D-Galactose 1-phosphate + H+ + UTP C9H11N2O15P3 <=> UDPgalactose + Diphosphate in the cytosol. Galactose 1 phosphate uridylyltransferase (EC 2.7.7.10, 2.7.7.64), encoded by lp_3480.
- UDPglucose <=> UDPgalactose in the cytosol. UDPglucose 4-epimerase (EC 5.1.3.2), encoded by (lp_0709) or (lp_3481) or (lp_2105) or (lp_1200).
- UDPgalactose => UDP-D-galacto-1,4-furanose in the cytosol. UDPgalactopyranose mutase (EC 5.4.99.9), encoded by (lp_1219) or (lp_1176).
- H2O + Raffinose C18H32O16 <=> Sucrose C12H22O11 + D-Galactose in the cytosol. Raffinose galactohydrolase (EC 3.2.1, 3.2.1.22), encoded by lp_3485.
- Stachyose + H2O <=> Raffinose C18H32O16 + D-Galactose in the cytosol. STACHGALACT (EC 3.2.1.22, 3.2.1.26), encoded by lp_3485.
- H2O + Raffinose C18H32O16 => Melibiose C12H22O11 + D-Fructose in the cytosol. Raffinose hydrolyzing enzyme (EC 3.2.1.26), encoded by lp_0187.
- Melibiose C12H22O11 + H2O => D-Galactose + D-Glucose in the cytosol. A-galactosidase (melibiose) (EC 3.2.1.22), encoded by (lp_3485) or (lp_3534) or (lp_0025) or (lp_2757).
- ATP C10H12N5O13P3 + D-Glucose => ADP C10H12N5O10P2 + D-Glucose 6-phosphate + H+ in the cytosol. Hexokinase (D-glucose:ATP) (EC 2.7.1.1, 2.7.1.2), encoded by lp_1573.
- H2O + D-Glucose 6-phosphate => D-Glucose + Phosphate in the cytosol. Glucose-6-phosphate phosphatase (EC 3.1.3.58, 3.1.3.9), encoded by (lp_0395) or (lp_2913) or (lp_0026) or (lp_3567) or (lp_3630) or (lp_0441) or (lp_2965) or (lp_2595).
- H2O + Sucrose C12H22O11 => D-Fructose + D-Glucose in the cytosol. Sucrose hydrolyzing enzyme (EC 2.4.1.10, 2.4.1.4, 2.4.1.9), encoded by (lp_0187) or (lp_0263).
- Sedoheptulose 7-phosphate + ATP C10H12N5O13P3 => ADP C10H12N5O10P2 + Sedoheptulose 1,7-bisphosphate + H+ in the cytosol. Phosphofructokinase (s7p) (EC 2.7.1, 2.7.1.11), encoded by lp_1898.
- Alpha D-glucose <=> D-Glucose in the cytosol. Aldose 1-epimerase (EC 5.1.3.3), encoded by (lp_3487) or (lp_1731).
- ATP C10H12N5O13P3 + D-Fructose 6-phosphate => ADP C10H12N5O10P2 + H+ + D-Fructose 1,6-bisphosphate in the cytosol. Phosphofructokinase (EC 2.7.1.11), encoded by lp_1898 and lp_2096.
- Maltotriose C18H32O16 + H2O => D-Glucose + Maltose C12H22O11 in the cytosol. Maltodextrin glucosidase (maltotriose) (EC 3.2.1.20), encoded by (lp_0025) or (lp_2757) or (lp_3534) or (lp_0263).
- Sucrose 6-phosphate + H2O => D-Fructose + D-Glucose 6-phosphate in the cytosol. Beta-fructofuranosidase (EC 3.2.1.26), encoded by lp_0187.
- H+ + UTP C9H11N2O15P3 + D-Glucose 1-phosphate => Diphosphate + UDPglucose in the cytosol. UTP-glucose-1-phosphate uridylyltransferase (irreversible) (EC 2.7.7.64, 2.7.7.9), encoded by (lp_1186) or (lp_0757).
- N-Acetyl-D-glucosamine 6-phosphate + H2O => Acetate + D-Glucosamine 6-phosphate in the cytosol. N-acetylglucosamine-6-phosphate deacetylase (EC 3.5.1.25), encoded by lp_0562.
- L-Arabinose + NADPH + H+ => L Arabinitol C5H12O5 + NADP+ in the cytosol. Arabinose reductase (EC 1.1.1.2, 1.1.1.21), encoded by lp_3403.
- H2O + Raffinose C18H32O16 => D-Fructose + Melibiose C12H22O11 in the periplasm. Raffinose hydrolase (EC 3.2.1.26), encoded by lp_0187.
- Lactose C12H22O11 + H2O => D-Galactose + D-Glucose in the cytosol. B-galactosidase (EC 3.2.1.108, 3.2.1.23), encoded by (lp_3469) or (lp_3483).
- Galactitol 1-phosphate + NAD+ <=> D-Tagatose 6-phosphate + H+ + NADH in the cytosol. Galactitol-1-phosphate dehydrogenase (EC 1.1.1.251, 1.1.1.), encoded by lp_3545.
- D-Tagatose 6-phosphate + ATP C10H12N5O13P3 => ADP C10H12N5O10P2 + D-Tagatose 1,6-biphosphate + H+ in the cytosol. Phosphofructokinase (EC 2.7.1.11, 2.7.1.144, 2.7.1.56), encoded by (lp_1898) or (lp_2096).
- Beta D-Galactose => D-Galactose in the periplasm. Aldose-1-epimerase (EC 5.1.3.3), encoded by (lp_0826) or (lp_3487) or (lp_1731).

Subsystem: map00052